One subsystem of 2775506928_genes (wtscott31/megasphaera-mjr8396c-gem), a genome-scale metabolic model of an organism or community that the file does not name: 4 reactions and 1 gene.

reaction | equation | compartment | EC | gene rule | PMID
CDP-choline:1,2-diacyl-sn-glycerol cholinephosphotransferase | CDPcholine + 1,2-Diacyl-sn-glycerol → H+ + CMP + Lecithin | cytosol | 2.7.8.2 | 2776382202 | -
CDP-choline:1-alkyl-2-acetylglycerol cholinephosphotransferase | CDPcholine + 1-Alkyl-2-acetyl-sn-glycerol ⇌ H+ + CMP + 2-Acetyl-1-alkyl-sn-glycero-3-phosphocholine | cytosol | 2.7.8.2 | 2776382202 | -
CMP-N-trimethyl-2-aminoethylphosphonate:1,2-diacylglycerol cholinephosphotransferase | 1,2-Diacyl-sn-glycerol + CMP-2-trimethylaminoethylphosphonate ⇌ H+ + CMP + Diacylglyceryl-2-trimethylaminoethylphosphonate | cytosol | 2.7.8.2 | 2776382202 | -
rxn07266 | CDPcholine + 1-Alkyl-2-acylglycerol ⇌ H+ + CMP + 1-Radyl-2-acyl-sn-glycero-3-phosphocholine | cytosol | 2.7.8.2 | 2776382202 | -

Subsystem: choline biosynthesis III